Propanoate metabolism - Chlamydia trachomatis RC-J/971
KEGG pathway cttj00640
Organism: Chlamydia trachomatis RC-J/971 (Prokaryotes > Bacteria > Chlamydiota > Chlamydia)
The steps and any description are KEGG's general ones. This genome's genes are matched to them by orthology.
Class: Metabolism > Carbohydrate metabolism

[Reactions]
Thiamin diphosphate + 2-Oxobutanoate => 2-(alpha-Hydroxypropyl)thiamine diphosphate. 2-Oxobutanoate + Thiamin diphosphate <=> 2-(alpha-Hydroxypropyl)thiamine diphosphate + CO2 (R10996, EC 1.2.4.4). Catalysed by 2-oxoisovalerate dehydrogenase E1 component: CTRC971_01755.
2-(alpha-Hydroxypropyl)thiamine diphosphate + Enzyme N6-(lipoyl)lysine <=> Enzyme N6-(S-propyldihydrolipoyl)lysine + Thiamin diphosphate (R10997, EC 1.2.4.4). Catalysed by 2-oxoisovalerate dehydrogenase E1 component: CTRC971_01755.
Enzyme N6-(dihydrolipoyl)lysine => Enzyme N6-(lipoyl)lysine. Enzyme N6-(dihydrolipoyl)lysine + NAD+ <=> Enzyme N6-(lipoyl)lysine + NADH + H+ (R07618, EC 1.8.1.4). Catalysed by dihydrolipoyl dehydrogenase: CTRC971_02940.
Acetyl-CoA => Malonyl-CoA. ATP + Acetyl-CoA + HCO3- <=> ADP + Orthophosphate + Malonyl-CoA (R00742, EC 6.4.1.2). Catalysed by acetyl-CoA carboxylase, biotin carboxylase subunit: CTRC971_00650; acetyl-CoA carboxylase carboxyl transferase subunit alpha: CTRC971_01360; acetyl-CoA carboxylase carboxyl transferase subunit beta: CTRC971_01505; acetyl-CoA carboxylase biotin carboxyl carrier protein: CTRC971_00645.
Succinate <=> Succinyl-CoA. ATP + Succinate + CoA <=> ADP + Orthophosphate + Succinyl-CoA (R00405, EC 6.2.1.5). Catalysed by succinyl-CoA synthetase alpha subunit: CTRC971_04390; succinyl-CoA synthetase beta subunit: sucC (CTRC971_04385).
